# Metabolic pathways - Halotalea alkalilenta (part 4 of 9)
KEGG pathway haa01100
Organism: Halotalea alkalilenta (Prokaryotes > Bacteria > other Gammaproteobacteria > Halotalea)
The steps and any description are KEGG's general ones. This genome's genes are matched to them by orthology.
Only part of this genome's gene assignments is listed here.

Cobalamin biosynthesis, aerobic, uroporphyrinogen III => precorrin 2 => cobyrinate a,c-diamide (module M00925, partly present):
5) Precorrin 4 <=> Precorrin 5. S-Adenosyl-L-methionine + Precorrin 4 <=> S-Adenosyl-L-homocysteine + Precorrin 5 (R05181, EC 2.1.1.133). Catalysed by precorrin-4/cobalt-precorrin-4 C11-methyltransferase: A5892_05055.
6) Precorrin 5 <=> Precorrin 6X. Precorrin 6X + Acetate + S-Adenosyl-L-homocysteine <=> Precorrin 5 + S-Adenosyl-L-methionine + H2O (R05219, EC 2.1.1.152). Catalysed by precorrin-6A synthase: A5892_07930.
7) Precorrin 6X <=> Precorrin 6Y. Precorrin 6Y + NADP+ <=> Precorrin 6X + NADPH + H+ (R05150, EC 1.3.1.54). Catalysed by precorrin-6A/cobalt-precorrin-6A reductase: A5892_05045.
8) Precorrin 6Y <=> Precorrin 8X. 2 S-Adenosyl-L-methionine + Precorrin 6Y <=> 2 S-Adenosyl-L-homocysteine + Precorrin 8X + CO2 (R05149, EC 2.1.1.132). Catalysed by precorrin-6B C5,15-methyltransferase / cobalt-precorrin-6B C5,C15-methyltransferase: A5892_05050.
9) Precorrin 8X <=> Hydrogenobyrinate (R05177, EC 5.4.99.61). Catalysed by precorrin-8X/cobalt-precorrin-8 methylmutase: cobH (A5892_05025).
10) Hydrogenobyrinate <=> Hydrogenobyrinate a,c diamide. Hydrogenobyrinate + 2 L-Glutamine + 2 ATP + 2 H2O <=> Hydrogenobyrinate a,c diamide + 2 Orthophosphate + 2 L-Glutamate + 2 ADP (R05224, EC 6.3.5.9). Catalysed by cobyrinic acid a,c-diamide synthase: A5892_11665.
11) Hydrogenobyrinate a,c diamide <=> Cob(II)yrinate a,c diamide. Hydrogenobyrinate a,c diamide + Cobalt ion + ATP + H2O <=> Cob(II)yrinate a,c diamide + Orthophosphate + ADP + H+ (R05227, EC 6.6.1.2). Catalysed by cobaltochelatase CobN: A5892_11645.

Cobalamin biosynthesis, anaerobic, uroporphyrinogen III => sirohydrochlorin => cobyrinate a,c-diamide (module M00924, partly present):
1) Uroporphyrinogen III <=> Precorrin 2. Reaction R03194 (A5892_10370, A5892_04285), as in step 1 of module M00925.
2) Precorrin 2 <=> Sirohydrochlorin. Reaction R03947.
3) Sirohydrochlorin <=> Cobalt-sirohydrochlorin. Sirohydrochlorin + Cobalt ion <=> Cobalt-sirohydrochlorin + 2 H+ (R05807, EC 4.99.1.3). Catalysed by sirohydrochlorin cobaltochelatase: A5892_19300.
4) Cobalt-sirohydrochlorin <=> Cobalt-factor III. Cobalt-sirohydrochlorin + S-Adenosyl-L-methionine <=> Cobalt-factor III + S-Adenosyl-L-homocysteine (R05808, EC 2.1.1.151). Catalysed by precorrin-2/cobalt-factor-2 C20-methyltransferase: A5892_05030.
5) Cobalt-factor III <=> Cobalt-precorrin 4. S-Adenosyl-L-methionine + Cobalt-factor III + Reduced acceptor <=> S-Adenosyl-L-homocysteine + Cobalt-precorrin 4 + Acceptor (R11580, EC 2.1.1.272). Catalysed by precorrin-3B C17-methyltransferase / cobalt-factor III methyltransferase: A5892_05035.
6) Cobalt-precorrin 4 <=> Cobalt-precorrin 5A. Cobalt-precorrin 4 + S-Adenosyl-L-methionine <=> Cobalt-precorrin 5A + S-Adenosyl-L-homocysteine (R05810, EC 2.1.1.271). Catalysed by precorrin-4/cobalt-precorrin-4 C11-methyltransferase: A5892_05055.
7) Cobalt-precorrin 5A <=> Cobalt-precorrin 5B. Cobalt-precorrin 5A + H2O <=> Cobalt-precorrin 5B + Acetaldehyde (R07772, EC 3.7.1.12). Catalysed by cobalt-precorrin 5A hydrolase: A5892_11660.
8) Cobalt-precorrin 5B <=> Cobalt-precorrin 6. Reaction R07773.
9) Cobalt-precorrin 6 <=> Cobalt-dihydro-precorrin 6. Cobalt-precorrin 6 + NADH + H+ <=> Cobalt-dihydro-precorrin 6 + NAD+ (R05812, EC 1.3.1.106). Catalysed by precorrin-6A/cobalt-precorrin-6A reductase: A5892_05045.
10) Cobalt-dihydro-precorrin 6 <=> Cobalt-precorrin 7. Cobalt-dihydro-precorrin 6 + S-Adenosyl-L-methionine <=> Cobalt-precorrin 7 + S-Adenosyl-L-homocysteine + CO2 (R07774, EC 2.1.1.196). Catalysed by precorrin-6B C5,15-methyltransferase / cobalt-precorrin-6B C5,C15-methyltransferase: A5892_05050.
11) Cobalt-precorrin 7 <=> Cobalt-precorrin 8. Cobalt-precorrin 7 + S-Adenosyl-L-methionine <=> Cobalt-precorrin 8 + S-Adenosyl-L-homocysteine (R07775, EC 2.1.1.289). Catalysed by precorrin-6B C5,15-methyltransferase / cobalt-precorrin-6B C5,C15-methyltransferase: A5892_05050.
12) Cobalt-precorrin 8 <=> Cobyrinate (R05814, EC 5.4.99.60). Catalysed by precorrin-8X/cobalt-precorrin-8 methylmutase: cobH.
13) Cobyrinate <=> Cob(II)yrinate a,c diamide. Cobyrinate + 2 L-Glutamine + 2 ATP + 2 H2O <=> Cob(II)yrinate a,c diamide + 2 L-Glutamate + 2 ADP + 2 Orthophosphate (R05815, EC 6.3.5.11). Catalysed by cobyrinic acid a,c-diamide synthase: A5892_11665.

Methionine salvage pathway (module M00034, partly present):
1) L-Methionine <=> S-Adenosyl-L-methionine. Orthophosphate + Diphosphate + S-Adenosyl-L-methionine <=> ATP + L-Methionine + H2O (R00177, EC 2.5.1.6). Catalysed by S-adenosylmethionine synthetase: A5892_00715.
2) S-Adenosyl-L-methionine <=> S-Adenosylmethioninamine. Reaction R00178 (A5892_14620), as in step 3 of module M00133.
3) S-Adenosylmethioninamine <=> 5'-Methylthioadenosine. Reaction R01920 (A5892_16385), as in step 4 of module M00133.
4) 5'-Methylthioadenosine <=> 5-Methylthio-D-ribose. 5'-Methylthioadenosine + H2O <=> Adenine + 5-Methylthio-D-ribose (R01401, EC 3.2.2.9). Catalysed by adenosylhomocysteine nucleosidase: A5892_00605, A5892_09710.
5) 5-Methylthio-D-ribose <=> S-Methyl-5-thio-D-ribose 1-phosphate. ATP + 5-Methylthio-D-ribose <=> ADP + S-Methyl-5-thio-D-ribose 1-phosphate (R04143, EC 2.7.1.100). Catalysed by 5-methylthioribose kinase: A5892_00935.
Alternative to steps 4-5: 5'-Methylthioadenosine <=> S-Methyl-5-thio-D-ribose 1-phosphate. 5'-Methylthioadenosine + Orthophosphate <=> Adenine + S-Methyl-5-thio-D-ribose 1-phosphate (R01402, EC 2.4.2.28). Catalysed by purine-nucleoside/S-methyl-5'-thioadenosine phosphorylase / adenosine deaminase: A5892_19095.
6) S-Methyl-5-thio-D-ribose 1-phosphate <=> S-Methyl-5-thio-D-ribulose 1-phosphate (R04420, EC 5.3.1.23). Catalysed by methylthioribose-1-phosphate isomerase: mtnA (A5892_00940).
7) S-Methyl-5-thio-D-ribulose 1-phosphate <=> 2,3-Diketo-5-methylthiopentyl-1-phosphate. S-Methyl-5-thio-D-ribulose 1-phosphate <=> 2,3-Diketo-5-methylthiopentyl-1-phosphate + H2O (R07392, EC 4.2.1.109). Catalysed by methylthioribulose-1-phosphate dehydratase: A5892_03845.
8) 2,3-Diketo-5-methylthiopentyl-1-phosphate <=> 2-Hydroxy-3-keto-5-methylthiopentenyl-1-phosphate. Reaction R07393.
9) 2-Hydroxy-3-keto-5-methylthiopentenyl-1-phosphate <=> 1,2-Dihydroxy-5-(methylthio)pent-1-en-3-one. Reaction R07394.
Alternative to steps 8-9: 2,3-Diketo-5-methylthiopentyl-1-phosphate <=> 1,2-Dihydroxy-5-(methylthio)pent-1-en-3-one. 2,3-Diketo-5-methylthiopentyl-1-phosphate + H2O <=> 1,2-Dihydroxy-5-(methylthio)pent-1-en-3-one + Orthophosphate (R07395, EC 3.1.3.77). Catalysed by enolase-phosphatase E1: A5892_03835.
10) 1,2-Dihydroxy-5-(methylthio)pent-1-en-3-one <=> 4-Methylthio-2-oxobutanoic acid. 1,2-Dihydroxy-5-(methylthio)pent-1-en-3-one + Oxygen <=> 4-Methylthio-2-oxobutanoic acid + Formate (R07364, EC 1.13.11.54). Catalysed by 1,2-dihydroxy-3-keto-5-methylthiopentene dioxygenase: A5892_03840.
11) 4-Methylthio-2-oxobutanoic acid => L-Methionine. Reaction R07396 or R12507.

KDO2-lipid A biosynthesis, Raetz pathway, LpxL-LpxM type (module M00060, partly present):
1) UDP-N-acetyl-alpha-D-glucosamine <=> UDP-3-O-(3-hydroxytetradecanoyl)-N-acetylglucosamine. (3R)-3-Hydroxytetradecanoyl-[acyl-carrier protein] + UDP-N-acetyl-alpha-D-glucosamine <=> Acyl-carrier protein + UDP-3-O-(3-hydroxytetradecanoyl)-N-acetylglucosamine (R04567, EC 2.3.1.129). Catalysed by UDP-N-acetylglucosamine acyltransferase: A5892_05250.
2) UDP-3-O-(3-hydroxytetradecanoyl)-N-acetylglucosamine <=> UDP-3-O-(3-hydroxytetradecanoyl)-D-glucosamine. UDP-3-O-(3-hydroxytetradecanoyl)-N-acetylglucosamine + H2O <=> UDP-3-O-(3-hydroxytetradecanoyl)-D-glucosamine + Acetate (R04587, EC 3.5.1.108). Catalysed by UDP-3-O-[3-hydroxymyristoyl] N-acetylglucosamine deacetylase: A5892_08780.
3) UDP-3-O-(3-hydroxytetradecanoyl)-D-glucosamine <=> UDP-2,3-bis(3-hydroxytetradecanoyl)glucosamine. UDP-3-O-(3-hydroxytetradecanoyl)-D-glucosamine + (3R)-3-Hydroxytetradecanoyl-[acyl-carrier protein] <=> UDP-2,3-bis(3-hydroxytetradecanoyl)glucosamine + Acyl-carrier protein (R04550, EC 2.3.1.191). Catalysed by UDP-3-O-[3-hydroxymyristoyl] glucosamine N-acyltransferase: A5892_05240.
4) UDP-2,3-bis(3-hydroxytetradecanoyl)glucosamine <=> Lipid X. UDP-2,3-bis(3-hydroxytetradecanoyl)glucosamine + H2O <=> UMP + Lipid X (R04549, EC 3.6.1.54). Catalysed by UDP-2,3-diacylglucosamine hydrolase: A5892_09680.
5) UDP-2,3-bis(3-hydroxytetradecanoyl)glucosamine + Lipid X <=> Lipid A disaccharide. UDP-2,3-bis(3-hydroxytetradecanoyl)glucosamine + Lipid X <=> UDP + Lipid A disaccharide (R04606, EC 2.4.1.182). Catalysed by lipid-A-disaccharide synthase: A5892_05255.
6) Lipid A disaccharide <=> 2,3,2'3'-Tetrakis(3-hydroxytetradecanoyl)-D-glucosaminyl-1,6-beta-D-glucosamine 1,4'-bisphosphate. ATP + Lipid A disaccharide <=> ADP + 2,3,2'3'-Tetrakis(3-hydroxytetradecanoyl)-D-glucosaminyl-1,6-beta-D-glucosamine 1,4'-bisphosphate (R04657, EC 2.7.1.130). Catalysed by tetraacyldisaccharide 4'-kinase: A5892_11115.
7) 2,3,2'3'-Tetrakis(3-hydroxytetradecanoyl)-D-glucosaminyl-1,6-beta-D-glucosamine 1,4'-bisphosphate <=> 3-Deoxy-D-manno-octulosonyl-lipid IV(A). 2,3,2'3'-Tetrakis(3-hydroxytetradecanoyl)-D-glucosaminyl-1,6-beta-D-glucosamine 1,4'-bisphosphate + CMP-3-deoxy-D-manno-octulosonate <=> 3-Deoxy-D-manno-octulosonyl-lipid IV(A) + CMP (R04658, EC 2.4.99.12). Catalysed by 3-deoxy-D-manno-octulosonic-acid transferase: A5892_03335.
8) 3-Deoxy-D-manno-octulosonyl-lipid IV(A) <=> KDO2-lipid IVA. 3-Deoxy-D-manno-octulosonyl-lipid IV(A) + CMP-3-deoxy-D-manno-octulosonate <=> KDO2-lipid IVA + CMP (R05074, EC 2.4.99.13). Catalysed by 3-deoxy-D-manno-octulosonic-acid transferase: A5892_03335.
9) KDO2-lipid IVA <=> Lauroyl-KDO2-lipid IV(A). Dodecanoyl-[acyl-carrier protein] + KDO2-lipid IVA <=> Lauroyl-KDO2-lipid IV(A) + Acyl-carrier protein (R05146, EC 2.3.1.241). Catalysed by Kdo2-lipid IVA lauroyltransferase/acyltransferase: A5892_16970, A5892_17040.
10) Lauroyl-KDO2-lipid IV(A) <=> KDO2-lipid A. Reaction R05075.

Methionine biosynthesis, aspartate => homoserine => methionine (module M00017, partly present):
1) L-Aspartate <=> 4-Phospho-L-aspartate. Reaction R00480 (A5892_06620), as in step 1 of module M00016.
2) 4-Phospho-L-aspartate <=> L-Aspartate 4-semialdehyde. Reaction R02291 (A5892_10245), as in step 2 of module M00016.
3) L-Aspartate 4-semialdehyde <=> L-Homoserine. Reaction R01773 (A5892_18870), as in step 3 of module M00018. Alternatively: Reaction R01775 (A5892_18870), as in step 3 of module M00018.
4) L-Homoserine <=> O-Succinyl-L-homoserine. Succinyl-CoA + L-Homoserine <=> CoA + O-Succinyl-L-homoserine (R01777, EC 2.3.1.46). Catalysed by homoserine O-acetyltransferase/O-succinyltransferase: metX (A5892_00050).
5) O-Succinyl-L-homoserine <=> L-Cystathionine. Reaction R03260.
6) From the product of step 3: L-Homoserine <=> O-Phospho-L-homoserine. Reaction R01771 (A5892_04745), as in step 4 of module M00018.
7) O-Phospho-L-homoserine <=> L-Cystathionine. Reaction R13363.
8) L-Cystathionine <=> L-Homocysteine. L-Cystathionine + H2O <=> L-Homocysteine + Ammonia + Pyruvate (R01286, EC 4.4.1.13). Catalysed by cysteine-S-conjugate beta-lyase: A5892_17085; cysteine-S-conjugate beta-lyase: A5892_05130.
9) L-Homocysteine <=> L-Methionine. 5-Methyltetrahydrofolate + L-Homocysteine <=> Tetrahydrofolate + L-Methionine (R00946, EC 2.1.1.13). Catalysed by 5-methyltetrahydrofolate--homocysteine methyltransferase: A5892_12125. Alternatively: 5-Methyltetrahydropteroyltri-L-glutamate + L-Homocysteine <=> Tetrahydropteroyltri-L-glutamate + L-Methionine (R04405, EC 2.1.1.14). Catalysed by 5-methyltetrahydropteroyltriglutamate--homocysteine methyltransferase: A5892_11750.

Cobalamin biosynthesis, cobyrinate a,c-diamide => cobalamin (module M00122, partly present):
1) Cob(II)yrinate a,c diamide <=> Adenosyl cobyrinate a,c diamide. 2 ATP + 2 Cob(II)yrinate a,c diamide + [Reduced NADPH---hemoprotein reductase] <=> 2 Triphosphate + 2 Adenosyl cobyrinate a,c diamide + [Oxidized NADPH---hemoprotein reductase] (R12184, EC 2.5.1.17). Catalysed by cob(I)alamin adenosyltransferase: A5892_10350, A5892_11670.
2) Adenosyl cobyrinate a,c diamide <=> Adenosyl cobyrinate hexaamide. Adenosyl cobyrinate a,c diamide + 4 L-Glutamine + 4 ATP + 4 H2O <=> Adenosyl cobyrinate hexaamide + 4 L-Glutamate + 4 Orthophosphate + 4 ADP (R05225, EC 6.3.5.10). Catalysed by adenosylcobyric acid synthase: A5892_11635.
3) Adenosyl cobyrinate hexaamide <=> Adenosyl cobinamide. ATP + Adenosyl cobyrinate hexaamide + (R)-1-Aminopropan-2-ol <=> ADP + Orthophosphate + Adenosyl cobinamide (R07302, EC 6.3.1.10). Catalysed by adenosylcobinamide-phosphate synthase: A5892_11700.
4) Adenosyl cobinamide <=> Adenosyl cobinamide phosphate. Adenosyl cobinamide + ATP <=> Adenosyl cobinamide phosphate + ADP (R05221, EC 2.7.1.156). Catalysed by adenosylcobinamide kinase / adenosylcobinamide-phosphate guanylyltransferase: A5892_11690. Alternatively: Adenosyl cobinamide + GTP <=> Adenosyl cobinamide phosphate + GDP (R06558, EC 2.7.1.156). Catalysed by adenosylcobinamide kinase / adenosylcobinamide-phosphate guanylyltransferase: A5892_11690.
Alternative to steps 3-4: Adenosyl cobyrinate hexaamide <=> Adenosyl cobinamide phosphate. Adenosyl cobyrinate hexaamide + D-1-Aminopropan-2-ol O-phosphate + ATP <=> Adenosyl cobinamide phosphate + ADP + Orthophosphate (R06529, EC 6.3.1.10). Catalysed by adenosylcobinamide-phosphate synthase: A5892_11700.
5) Adenosyl cobinamide phosphate <=> Adenosine-GDP-cobinamide. Adenosyl cobinamide phosphate + GTP <=> Adenosine-GDP-cobinamide + Diphosphate (R05222, EC 2.7.7.62). Catalysed by adenosylcobinamide kinase / adenosylcobinamide-phosphate guanylyltransferase: A5892_11690.
6) New starting compound: Dimethylbenzimidazole <=> N1-(5-Phospho-alpha-D-ribosyl)-5,6-dimethylbenzimidazole. Nicotinate D-ribonucleotide + Dimethylbenzimidazole <=> Nicotinate + N1-(5-Phospho-alpha-D-ribosyl)-5,6-dimethylbenzimidazole + H+ (R04148, EC 2.4.2.21). Catalysed by nicotinate-nucleotide--dimethylbenzimidazole phosphoribosyltransferase: A5892_11680.
7) N1-(5-Phospho-alpha-D-ribosyl)-5,6-dimethylbenzimidazole <=> alpha-Ribazole. Reaction R04594.
8) Adenosine-GDP-cobinamide + alpha-Ribazole <=> Cobamide coenzyme. Cobamide coenzyme + GMP <=> Adenosine-GDP-cobinamide + alpha-Ribazole (R05223, EC 2.7.8.26). Catalysed by adenosylcobinamide-GDP ribazoletransferase: A5892_11685.

Reductive citrate cycle (Arnon-Buchanan cycle) (module M00173, partly present):
1) Acetyl-CoA <=> Pyruvate. Reaction R01196 or R10866.
2) Pyruvate <=> Phosphoenolpyruvate. ATP + Pyruvate + H2O <=> AMP + Phosphoenolpyruvate + Orthophosphate (R00199, EC 2.7.9.2). Catalysed by pyruvate, water dikinase: A5892_05735.
3) Phosphoenolpyruvate <=> Oxaloacetate. Orthophosphate + Oxaloacetate <=> H2O + Phosphoenolpyruvate + CO2 (R00345, EC 4.1.1.31). Catalysed by phosphoenolpyruvate carboxylase: A5892_11380.
Alternative to steps 2-3: Pyruvate <=> Oxaloacetate. ATP + Pyruvate + HCO3- <=> ADP + Orthophosphate + Oxaloacetate (R00344, EC 6.4.1.1). Catalysed by pyruvate carboxylase: A5892_08205.
4) Oxaloacetate <=> (S)-Malate. Reaction R00342.
5) (S)-Malate <=> Fumarate. Reaction R01082 (A5892_14035, aspA), as in step 9 of module M00009.
6) Fumarate <=> Succinate. Reaction R02164 (sdhA, sdhB, A5892_14315, A5892_14310), as in step 8 of module M00009.
7) Succinate <=> Succinyl-CoA. Reaction R00405 (A5892_14275, sucC), as in step 7 of module M00009.
8) Succinyl-CoA <=> 2-Oxoglutarate. Reaction R01197.
9) 2-Oxoglutarate <=> Isocitrate. Reaction R00267 (A5892_15405), as in step 3 of module M00009.
10) Isocitrate <=> cis-Aconitate. Reaction R01900 (A5892_09670, A5892_05140), as in step 2 of module M00009.
11) cis-Aconitate <=> Citrate. Reaction R01325 (A5892_09670, A5892_05140), as in step 2 of module M00009.
12) Citrate <=> (3S)-Citryl-CoA. Reaction R01322.
13) (3S)-Citryl-CoA <=> Oxaloacetate + Acetyl-CoA. Reaction R00354.

Pimeloyl-ACP biosynthesis, BioC-BioH pathway, malonyl-ACP => pimeloyl-ACP (module M00572, partly present):
1) Malonyl-[acyl-carrier protein] <=> Malonyl-[acp] methyl ester. S-Adenosyl-L-methionine + Malonyl-[acyl-carrier protein] <=> S-Adenosyl-L-homocysteine + Malonyl-[acp] methyl ester (R09543, EC 2.1.1.197). Catalysed by malonyl-CoA O-methyltransferase: A5892_09985.
2) Malonyl-[acp] methyl ester <=> 3-Ketoglutaryl-[acp] methyl ester. Malonyl-[acp] methyl ester + Malonyl-[acyl-carrier protein] <=> 3-Ketoglutaryl-[acp] methyl ester + CO2 + Acyl-carrier protein (R10115, EC 2.3.1.179, 2.3.1.41). Catalysed by 3-oxoacyl-[acyl-carrier-protein] synthase I: A5892_05830, A5892_19315; 3-oxoacyl-[acyl-carrier-protein] synthase II: A5892_05815, A5892_11195.
3) 3-Ketoglutaryl-[acp] methyl ester <=> 3-Hydroxyglutaryl-[acp] methyl ester. 3-Ketoglutaryl-[acp] methyl ester + NADPH + H+ <=> 3-Hydroxyglutaryl-[acp] methyl ester + NADP+ (R10116, EC 1.1.1.100). Catalysed by 3-oxoacyl-[acyl-carrier protein] reductase: A5892_02665, fabG, A5892_09020, A5892_16505, A5892_16620.
4) 3-Hydroxyglutaryl-[acp] methyl ester <=> Enoylglutaryl-[acp] methyl ester. 3-Hydroxyglutaryl-[acp] methyl ester <=> Enoylglutaryl-[acp] methyl ester + H2O (R10117, EC 4.2.1.59). Catalysed by 3-hydroxyacyl-[acyl-carrier-protein] dehydratase: A5892_05245.
5) Enoylglutaryl-[acp] methyl ester <=> Glutaryl-[acp] methyl ester. Reaction R10118.
6) Glutaryl-[acp] methyl ester <=> 3-Ketopimeloyl-[acp] methyl ester. Glutaryl-[acp] methyl ester + Malonyl-[acyl-carrier protein] <=> 3-Ketopimeloyl-[acp] methyl ester + CO2 + Acyl-carrier protein (R10119, EC 2.3.1.179, 2.3.1.41). Catalysed by 3-oxoacyl-[acyl-carrier-protein] synthase I: A5892_05830, A5892_19315; 3-oxoacyl-[acyl-carrier-protein] synthase II: A5892_05815, A5892_11195.
7) 3-Ketopimeloyl-[acp] methyl ester <=> 3-Hydroxypimeloyl-[acp] methyl ester. 3-Ketopimeloyl-[acp] methyl ester + NADPH + H+ <=> 3-Hydroxypimeloyl-[acp] methyl ester + NADP+ (R10120, EC 1.1.1.100). Catalysed by 3-oxoacyl-[acyl-carrier protein] reductase: A5892_02665, fabG, A5892_09020, A5892_16505, A5892_16620.
8) 3-Hydroxypimeloyl-[acp] methyl ester <=> Enoylpimeloyl-[acp] methyl ester. 3-Hydroxypimeloyl-[acp] methyl ester <=> Enoylpimeloyl-[acp] methyl ester + H2O (R10121, EC 4.2.1.59). Catalysed by 3-hydroxyacyl-[acyl-carrier-protein] dehydratase: A5892_05245.
9) Enoylpimeloyl-[acp] methyl ester <=> Pimeloyl-[acyl-carrier protein] methyl ester. Reaction R10122.
10) Pimeloyl-[acyl-carrier protein] methyl ester <=> Pimeloyl-[acyl-carrier protein]. Pimeloyl-[acyl-carrier protein] methyl ester + H2O <=> Pimeloyl-[acyl-carrier protein] + Methanol (R09725, EC 3.1.1.85). Catalysed by pimeloyl-[acyl-carrier protein] methyl ester esterase: A5892_09990.

PreQ1 biosynthesis, GTP => 7-Aminomethyl-7-deazaguanine (module M00988, partly present):
1) GTP <=> Formamidopyrimidine nucleoside triphosphate. Reaction R00428 (A5892_10615), as in step 1 of module M00126.
2) Formamidopyrimidine nucleoside triphosphate <=> 2,5-Diaminopyrimidine nucleoside triphosphate. Reaction R05046 (A5892_10615), as in step 2 of module M00126.
3) 2,5-Diaminopyrimidine nucleoside triphosphate <=> 2,5-Diamino-6-(5'-triphosphoryl-3',4'-trihydroxy-2'-oxopentyl)-amino-4-oxopyrimidine. Reaction R05048 (A5892_10615), as in step 3 of module M00126.
4) 2,5-Diamino-6-(5'-triphosphoryl-3',4'-trihydroxy-2'-oxopentyl)-amino-4-oxopyrimidine <=> 7,8-Dihydroneopterin 3'-triphosphate. Reaction R04639 (A5892_10615), as in step 4 of module M00126.
5) 7,8-Dihydroneopterin 3'-triphosphate <=> 6-Carboxy-5,6,7,8-tetrahydropterin. Reaction R09959.
6) 6-Carboxy-5,6,7,8-tetrahydropterin <=> 7-Carboxy-7-carbaguanine. 6-Carboxy-5,6,7,8-tetrahydropterin <=> 7-Carboxy-7-carbaguanine + Ammonia (R10002, EC 4.3.99.3). Catalysed by 7-carboxy-7-deazaguanine synthase: A5892_09780.
7) 7-Carboxy-7-carbaguanine <=> 7-Cyano-7-carbaguanine. 2 ATP + Ammonia + 7-Carboxy-7-carbaguanine <=> 2 AMP + 2 Diphosphate + 7-Cyano-7-carbaguanine (R09978, EC 6.3.4.20). Catalysed by 7-cyano-7-deazaguanine synthase: A5892_09785.
8) 7-Cyano-7-carbaguanine <=> 7-Aminomethyl-7-carbaguanine. 7-Aminomethyl-7-carbaguanine + 2 NADP+ <=> 7-Cyano-7-carbaguanine + 2 NADPH + 2 H+ (R07605, EC 1.7.1.13). Catalysed by 7-cyano-7-deazaguanine reductase: A5892_15095.

De novo pyrimidine biosynthesis, glutamine (+ PRPP) => UMP (module M00051, partly present):
1) L-Glutamine <=> Carbamoyl phosphate. 2 ATP + L-Glutamine + HCO3- + H2O <=> 2 ADP + Orthophosphate + L-Glutamate + Carbamoyl phosphate (R00575, EC 6.3.5.5). Catalysed by carbamoyl-phosphate synthase large subunit: carB (A5892_00195); carbamoyl-phosphate synthase small subunit: A5892_00200.
2) Carbamoyl phosphate <=> N-Carbamoyl-L-aspartate. Carbamoyl phosphate + L-Aspartate <=> Orthophosphate + N-Carbamoyl-L-aspartate (R01397, EC 2.1.3.2). Catalysed by aspartate carbamoyltransferase catalytic subunit: A5892_14240.
3) N-Carbamoyl-L-aspartate <=> (S)-Dihydroorotate. (S)-Dihydroorotate + H2O <=> N-Carbamoyl-L-aspartate (R01993, EC 3.5.2.3). Catalysed by dihydroorotase: A5892_03385.
4) (S)-Dihydroorotate <=> Orotate. (S)-Dihydroorotate + Quinone <=> Orotate + Hydroquinone (R01868, EC 1.3.5.2). Catalysed by dihydroorotate dehydrogenase: A5892_15310.
5) Orotate + 5-Phospho-alpha-D-ribose 1-diphosphate <=> Orotidine 5'-phosphate. Orotidine 5'-phosphate + Diphosphate <=> Orotate + 5-Phospho-alpha-D-ribose 1-diphosphate (R01870, EC 2.4.2.10). Catalysed by orotate phosphoribosyltransferase: A5892_01885.
6) Orotidine 5'-phosphate <=> UMP. Orotidine 5'-phosphate <=> UMP + CO2 (R00965, EC 4.1.1.23). Catalysed by orotidine-5'-phosphate decarboxylase: A5892_08925.

Thiamine biosynthesis, prokaryotes, AIR (+ DXP/tyrosine) => TMP/TPP (module M00127, partly present):
1) Sulfur-carrier protein <=> Adenylyl-[sulfur-carrier protein]. Reaction R07459.
2) Adenylyl-[sulfur-carrier protein] <=> Thiocarboxy-[sulfur-carrier protein]. Reaction R07461.
3) New starting compound: L-Tyrosine <=> Iminoglycine. Reaction R10246.
4) 1-Deoxy-D-xylulose 5-phosphate + Iminoglycine + Thiocarboxy-[sulfur-carrier protein] <=> 2-[(2R,5Z)-2-Carboxy-4-methylthiazol-5(2H)-ylidene]ethyl phosphate. 1-Deoxy-D-xylulose 5-phosphate + Iminoglycine + Thiocarboxy-[sulfur-carrier protein] <=> 2-[(2R,5Z)-2-Carboxy-4-methylthiazol-5(2H)-ylidene]ethyl phosphate + Sulfur-carrier protein + 2 H2O (R10247, EC 2.8.1.10). Catalysed by thiazole synthase: A5892_03880.
5) 2-[(2R,5Z)-2-Carboxy-4-methylthiazol-5(2H)-ylidene]ethyl phosphate <=> 2-(2-Carboxy-4-methylthiazol-5-yl)ethyl phosphate. Reaction R09977.
6) New starting compound: Aminoimidazole ribotide <=> 4-Amino-2-methyl-5-(phosphooxymethyl)pyrimidine. Aminoimidazole ribotide + S-Adenosyl-L-methionine <=> 4-Amino-2-methyl-5-(phosphooxymethyl)pyrimidine + 5'-Deoxyadenosine + L-Methionine + Formate + CO (R03472, EC 4.1.99.17). Catalysed by phosphomethylpyrimidine synthase: A5892_17105.
7) 4-Amino-2-methyl-5-(phosphooxymethyl)pyrimidine <=> 4-Amino-5-hydroxymethyl-2-methylpyrimidine diphosphate. ATP + 4-Amino-2-methyl-5-(phosphooxymethyl)pyrimidine <=> ADP + 4-Amino-5-hydroxymethyl-2-methylpyrimidine diphosphate (R04509, EC 2.7.4.7). Catalysed by hydroxymethylpyrimidine/phosphomethylpyrimidine kinase: A5892_02185, A5892_03970.
8) 4-Amino-5-hydroxymethyl-2-methylpyrimidine diphosphate + 2-(2-Carboxy-4-methylthiazol-5-yl)ethyl phosphate <=> Thiamin monophosphate. 4-Amino-5-hydroxymethyl-2-methylpyrimidine diphosphate + 2-(2-Carboxy-4-methylthiazol-5-yl)ethyl phosphate <=> Thiamin monophosphate + Diphosphate + CO2 (R10712, EC 2.5.1.3). Catalysed by thiamine-phosphate pyrophosphorylase: A5892_02190.
9) Thiamin monophosphate <=> Thiamin diphosphate. ATP + Thiamin monophosphate <=> ADP + Thiamin diphosphate (R00617, EC 2.7.4.16). Catalysed by thiamine-monophosphate kinase: A5892_16790.

Glyoxylate cycle (module M00012, partly present):
1) Acetyl-CoA + Oxaloacetate <=> Citrate. Reaction R00351 (gltA, A5892_05760), as in step 1 of module M00009.
2) Citrate <=> cis-Aconitate. Reaction R01325 (A5892_09670, A5892_05140), as in step 2 of module M00009.
3) cis-Aconitate <=> Isocitrate. Reaction R01900 (A5892_09670, A5892_05140), as in step 2 of module M00009.
4) Isocitrate <=> Glyoxylate. Isocitrate <=> Succinate + Glyoxylate (R00479, EC 4.1.3.1). Catalysed by isocitrate/methylisocitrate lyase: A5892_18550.
5) Acetyl-CoA + Glyoxylate <=> (S)-Malate. (S)-Malate + CoA <=> Acetyl-CoA + H2O + Glyoxylate (R00472, EC 2.3.3.9). Catalysed by malate synthase: A5892_04945.
6) (S)-Malate <=> Oxaloacetate. Reaction R00342.

NAD biosynthesis, aspartate => quinolinate => NAD (module M00115, partly present):
1) L-Aspartate <=> Iminoaspartate. Reaction R00481 or R07410 or R07407.
2) Iminoaspartate <=> Quinolinate. Quinolinate + 2 H2O + Orthophosphate <=> Iminoaspartate + Glycerone phosphate (R04292, EC 2.5.1.72). Catalysed by quinolinate synthase: A5892_02450.
3) Quinolinate <=> Nicotinate D-ribonucleotide. Nicotinate D-ribonucleotide + Diphosphate + CO2 <=> Quinolinate + 5-Phospho-alpha-D-ribose 1-diphosphate (R03348, EC 2.4.2.19). Catalysed by nicotinate-nucleotide pyrophosphorylase (carboxylating): A5892_02460.
4) Nicotinate D-ribonucleotide <=> Deamino-NAD+. ATP + Nicotinate D-ribonucleotide <=> Diphosphate + Deamino-NAD+ (R03005, EC 2.7.7.18). Catalysed by nicotinate-nucleotide adenylyltransferase: A5892_10695.
5) Deamino-NAD+ <=> NAD+. ATP + Deamino-NAD+ + Ammonia <=> AMP + Diphosphate + NAD+ (R00189, EC 6.3.1.5). Catalysed by NAD+ synthase: A5892_16285. Alternatively: ATP + Deamino-NAD+ + L-Glutamine + H2O <=> AMP + Diphosphate + NAD+ + L-Glutamate (R00257, EC 6.3.5.1). Catalysed by NAD+ synthase (glutamine-hydrolysing): A5892_19110.

Purine degradation, xanthine => urea (module M00546, partly present):
1) Xanthine <=> Urate. Reaction R02103 (A5892_04930, A5892_04925, A5892_11475, A5892_11470), as in step 7 of module M00958.
2) Urate <=> 5-Hydroxyisourate. Urate + NADH + H+ + Oxygen <=> 5-Hydroxyisourate + NAD+ + H2O (R09514, EC 1.14.13.113). Catalysed by FAD-dependent urate hydroxylase: A5892_01090; FAD-dependent urate hydroxylase: A5892_03615.
3) 5-Hydroxyisourate <=> 5-Hydroxy-2-oxo-4-ureido-2,5-dihydro-1H-imidazole-5-carboxylate. 5-Hydroxyisourate + H2O <=> 5-Hydroxy-2-oxo-4-ureido-2,5-dihydro-1H-imidazole-5-carboxylate (R06601, EC 3.5.2.17). Catalysed by 5-hydroxyisourate hydrolase: A5892_11455.
4) 5-Hydroxy-2-oxo-4-ureido-2,5-dihydro-1H-imidazole-5-carboxylate <=> (S)-Allantoin. 5-Hydroxy-2-oxo-4-ureido-2,5-dihydro-1H-imidazole-5-carboxylate <=> (S)-Allantoin + CO2 (R06604, EC 4.1.1.97). Catalysed by 2-oxo-4-hydroxy-4-carboxy-5-ureidoimidazoline decarboxylase: A5892_11450.
5) (S)-Allantoin <=> Allantoate. (S)-Allantoin + H2O <=> Allantoate (R02425, EC 3.5.2.5). Catalysed by allantoinase: A5892_11510.
6) Allantoate <=> Urea. Reaction R02422.

Trehalose biosynthesis, D-glucose-1P => trehalose (module M00565, partly present):
1) D-Glucose 1-phosphate <=> ADP-glucose. Reaction R00948.
2) ADP-glucose <=> Amylose. ADP-glucose + Amylose <=> ADP + Amylose (R02421, EC 2.4.1.21). Catalysed by starch synthase: A5892_17555.
3) Amylose <=> Starch (R02110, EC 2.4.1.18). Catalysed by 1,4-alpha-glucan branching enzyme: A5892_17550.
4) Starch <=> Maltodextrin. Starch + n H2O <=> (n+1) Maltodextrin (R11261, EC 3.2.1.68). Catalysed by isoamylase: A5892_17525.
5) Maltodextrin <=> 1-alpha-D-[(1->4)-alpha-D-Glucosyl](n-1)-alpha-D-glucopyranoside (R01824, EC 5.4.99.15). Catalysed by (1->4)-alpha-D-glucan 1-alpha-D-glucosylmutase: A5892_17535.
6) 1-alpha-D-[(1->4)-alpha-D-Glucosyl](n-1)-alpha-D-glucopyranoside <=> alpha,alpha-Trehalose. 1-alpha-D-[(1->4)-alpha-D-Glucosyl](n-1)-alpha-D-glucopyranoside + H2O <=> alpha,alpha-Trehalose + Maltodextrin (R11256, EC 3.2.1.141). Catalysed by maltooligosyltrehalose trehalohydrolase: A5892_17545.

Pyrimidine degradation, uracil => beta-alanine, thymine => 3-aminoisobutanoate (module M00046, partly present):
1) Uracil <=> 5,6-Dihydrouracil. Reaction R00978 or R00977.
2) 5,6-Dihydrouracil <=> 3-Ureidopropionate. 5,6-Dihydrouracil + H2O <=> 3-Ureidopropionate (R02269, EC 3.5.2.2). Catalysed by dihydropyrimidinase: A5892_06335.
3) 3-Ureidopropionate <=> beta-Alanine. 3-Ureidopropionate + H2O <=> beta-Alanine + CO2 + Ammonia (R00905, EC 3.5.1.6). Catalysed by beta-ureidopropionase / N-carbamoyl-L-amino-acid hydrolase: A5892_04990, A5892_06260, A5892_19230.
4) New starting compound: Thymine <=> (R)-5,6-Dihydrothymine. Reaction R01415 or R11026.
5) (R)-5,6-Dihydrothymine <=> (R)-3-Ureidoisobutyrate. (R)-5,6-Dihydrothymine + H2O <=> (R)-3-Ureidoisobutyrate (R03055, EC 3.5.2.2). Catalysed by dihydropyrimidinase: A5892_06335.
6) (R)-3-Ureidoisobutyrate <=> (R)-3-Amino-2-methylpropanoate. (R)-3-Ureidoisobutyrate + H2O <=> (R)-3-Amino-2-methylpropanoate + CO2 + Ammonia (R04666, EC 3.5.1.6). Catalysed by beta-ureidopropionase / N-carbamoyl-L-amino-acid hydrolase: A5892_04990, A5892_06260, A5892_19230.

Pyridoxal phosphate biosynthesis, erythrose-4P => pyridoxal-P (module M00124, partly present):
1) D-Erythrose 4-phosphate <=> 4-Phospho-D-erythronate. Reaction R01825.
2) 4-Phospho-D-erythronate <=> 2-Oxo-3-hydroxy-4-phosphobutanoate. Reaction R04210.
3) 2-Oxo-3-hydroxy-4-phosphobutanoate <=> O-Phospho-4-hydroxy-L-threonine. O-Phospho-4-hydroxy-L-threonine + 2-Oxoglutarate <=> 2-Oxo-3-hydroxy-4-phosphobutanoate + L-Glutamate (R05085, EC 2.6.1.52). Catalysed by phosphoserine aminotransferase: A5892_08865.
4) O-Phospho-4-hydroxy-L-threonine <=> 2-Amino-3-oxo-4-phosphonooxybutyrate. O-Phospho-4-hydroxy-L-threonine + NAD+ <=> 2-Amino-3-oxo-4-phosphonooxybutyrate + NADH + H+ (R05681, EC 1.1.1.262). Catalysed by 4-hydroxythreonine-4-phosphate dehydrogenase: A5892_01005.
5) 2-Amino-3-oxo-4-phosphonooxybutyrate <=> 3-Amino-2-oxopropyl phosphate. 2-Amino-3-oxo-4-phosphonooxybutyrate <=> 3-Amino-2-oxopropyl phosphate + CO2 (R07406, EC 1.1.1.262). Catalysed by 4-hydroxythreonine-4-phosphate dehydrogenase: A5892_01005.
6) 3-Amino-2-oxopropyl phosphate <=> Pyridoxine phosphate. Reaction R05838.
7) Pyridoxine phosphate <=> Pyridoxal phosphate. Pyridoxine phosphate + Oxygen <=> Hydrogen peroxide + Pyridoxal phosphate (R00278, EC 1.4.3.5). Catalysed by pyridoxamine 5'-phosphate oxidase: A5892_12150.

Arginine succinyltransferase pathway, arginine => glutamate (module M00879, partly present):
1) L-Arginine <=> N2-Succinyl-L-arginine. Succinyl-CoA + L-Arginine <=> CoA + N2-Succinyl-L-arginine (R00832, EC 2.3.1.109). Catalysed by arginine N-succinyltransferase: A5892_02315, A5892_02320, A5892_17500, A5892_17505.
2) N2-Succinyl-L-arginine <=> N2-Succinyl-L-ornithine. N2-Succinyl-L-arginine + 2 H2O <=> N2-Succinyl-L-ornithine + CO2 + 2 Ammonia (R04189, EC 3.5.3.23). Catalysed by succinylarginine dihydrolase: A5892_17490.
